AGORA2 Salmonella enterica subsp enterica serovar Typhimurium str STm6: Xenobiotics metabolism
Organism: Salmonella enterica subsp enterica serovar Typhimurium str STm6
47 reactions and 40 genes.

- Aldophosphamide + H+ + NADH <-> Alcophosphamide + NAD+ in the cytosol. alcophosphamide:NAD+ oxidoreductase, encoded by WP_000152563.1 or B575_RS37810 or B575_RS36930 or B575_RS42295 or WP_000864924.1 or WP_001058724.1.
- H2O + NAD+ + o-Formylbenzoic acid <-> 2 H+ + NADH + Phthalate in the cytosol. 2-carboxybenzaldehyde dehydrogenase, encoded by B575_RS28355 or WP_001289141.1 or WP_000799940.1.
- 2-Hydroxy-6-oxo-6-(2-carboxyphenyl)-hexa-2,4-dienoate + H2O <-> H+ + 2-Oxopent-4-enoate + Phthalate in the cytosol. 2-Hydroxy-6-oxo-6-(2-carboxyphenyl)-hexa-2,4-dienoate hydrolase, encoded by B575_RS45235 or WP_001098914.1.
- 2-Hydroxy-6-oxo-(2-aminophenyl)-hexa-2,4-dienoate + H2O <-> anthranilate + H+ + 2-Oxopent-4-enoate in the cytosol. 2-Hydroxy-6-oxo-(2-aminophenyl)-hexa-2,4-dienoate benzoylhydrolase, encoded by WP_001098914.1 or B575_RS45235.
- 2-Hydroxy-6-oxo-octa-2,4-dienoate + H2O <-> H+ + 2-Oxopent-4-enoate + Propionate in the cytosol. 2-Hydroxy-6-oxo-octa-2,4-dienoate acylhydrolase, encoded by B575_RS45235 or WP_001098914.1.
- H+ + 2,3,5-Trichloro-cis,cis-muconate <-> Hydrochloric Acid + 2,5-Dichloro-carboxymethylenebut-2-en-4-olide in the cytosol. 2-chloro-2,5-dihydro-5-oxofuran-2-acetate lyase, encoded by WP_001129708.1.
- 3-Chloro-cis,cis-muconate + H+ <-> Hydrochloric Acid + 4-Carboxymethylenebut-2-en-4-olide in the cytosol. 3-Chloro-cis,cis-muconate cycloisomerisation, encoded by WP_001129708.1.
- Hydrochloric Acid + trans-2-Chlorodienelactone <-> 2,5-Dichloro-cis,cis-muconate + H+ in the cytosol. 2,5-Dichloro-cis,cis-muconate synthase, encoded by WP_001129708.1.
- Dichloromethane + H2O <-> 2 Hydrochloric Acid + formaldehyde in the cytosol. Dichloromethane chloride-lyase (chloride-hydrolysing), encoded by WP_000281718.1 or B575_RS34135 or B575_RS46840.
- formaldehyde + Mycothiol + NAD+ <-> H+ + NADH + S-Formylmycothiol in the cytosol. formaldehyde:NAD+ oxidoreductase (mycothiol-formylating), encoded by WP_000799940.1 or WP_001289141.1 or B575_RS28355.
- 6-Oxohexanoate + H+ <-> Cyclohexan-1,2-dione + H2O in the cytosol. cyclohexane-1,2-dione acylhydrolase (decyclizing), encoded by B575_RS44520.
- Cyanohydrin <-> hydrogen cyanide + Ketone in the cytosol. Cyanohydrin benzaldehyde-lyase, encoded by WP_001186146.1.
- cis-2-Chlorodienelactone <-> trans-2-Chlorodienelactone in the cytosol. cis-2-Chloro-4-carboxymethylenebut-2-en-1,4-olide cis-trans-isomerase, encoded by B575_RS44525.
- cis-3-Chloro-2-propene-1-ol + NAD+ <-> cis-3-Chloroallyl aldehyde + H+ + NADH in the cytosol. cis-3-Chloro-2-propene-1-ol:NAD+ oxidoreductase, encoded by WP_001058724.1 or B575_RS37810 or B575_RS36930 or B575_RS42295 or WP_000864924.1 or WP_000152563.1.
- Cephalosporin C + H2O <-> Acetate + Deacetylcephalosporin C + H+ in the cytosol. Cephalosporin-C acetylhdrolase, encoded by WP_000213959.1.
- 2,2-Dialkylglycine + 2 H+ + Pyruvate <-> L-alanine + CO2 + Dialkyl ketone in the cytosol. 2,2-Dialkylglycine carboxylyase(amino-transferring), encoded by WP_000780210.1.
- 3,4-Dichloroaniline + Malonyl-CoA <-> N-(3,4-Dichlorophenyl)-malonamate + CoA in the cytosol. Malonyl-CoA:3,4-dichloroaniline N-malonyltransferase, encoded by B575_RS37735 or WP_000200329.1.
- 5,6-Dihydro-5-fluorouracil + H2O <-> alpha-Fluoro-beta-ureidopropionic acid + H+ in the cytosol. 5,6-dihydro-5-fluorouracil amidohydrolase, encoded by B575_RS33450.
- 5-Deoxy-5-fluorocytidine + H2O + H+ <-> 5-Deoxy-5-fluorouridine + Ammonium in the cytosol. 5-deoxy-5-fluorocytidine aminohydrolase, encoded by B575_RS49915.
- H2O + N-Formimino-L-aspartate <-> N-Formyl-L-aspartate + Ammonium in the cytosol. N-Formimino-L-aspartate iminohydrolase, encoded by B575_RS49840.
- 5-Fluorodeoxyuridine + ATP <-> 5-Fluorodeoxyuridine monophosphate + ADP in the cytosol. ATP:5-fluorodeoxyuridine 5-phosphotransferase, encoded by WP_001173663.1.
- 2-Fluoro-cis,cis-muconate + H+ <-> 5-Fluoromuconolactone in the cytosol. 5-fluoromuconolactone lyase (decyclizing), encoded by WP_001129708.1.
- 5-Fluorouridine + ATP <-> 5-Fluorouridine monophosphate + ADP in the cytosol. ATP:5-fluorouridine 5-phosphotransferase, encoded by B575_RS39225 or WP_000806780.1.
- 5-Fluorouracil + H+ + 5-Phospho-alpha-D-ribose 1-diphosphate <-> 5-Fluorouridine monophosphate + Diphosphate in the cytosol. 5-fluorouridine monophosphate:diphosphate phospho-alpha-D-ribosyl-transferase, encoded by B575_RS30215 or WP_000334204.1.
- ATP + Guanidinoethyl methyl phosphate <-> ADP + H+ + N-Phosphoguanidinoethyl methyl phosphate in the cytosol. ATP:guanidinoethyyl-methyl-phosphate phosphotransferase, encoded by B575_RS33340 or WP_000529555.1.
- Chloral Hydrate + H+ + NADH -> Trichloroethanol + H2O + NAD+ in the cytosol. Trichloroethanol:NAD+ Oxidoreductase (EC 1.1.1.1), encoded by WP_000152563.1 or B575_RS37810 or B575_RS36930 or B575_RS42295 or WP_000864924.1 or WP_001058724.1.
- 2-Hydroxy-4-hydroxymethyl-benzaldehyde + H2O + NAD+ <-> 4-Hydroxymethylsalicylate + 2 H+ + NADH in the cytosol. 4-Hydroxymethylsalicylaldehyde: NAD+ Oxidoreductase, encoded by B575_RS28355 or WP_000799940.1 or WP_001289141.1.
- 1-Hydroxy-2-naphthaldehyde + H2O + NAD+ <-> 1-Hydroxy-2-naphthoate + 2 H+ + NADH in the cytosol. 1-Hydroxy-2-naphthaldehyde: NAD+ Oxidoreductase, encoded by B575_RS28355 or WP_001289141.1 or WP_000799940.1.
- 6-Oxo-2-hydroxycyclohexane-1-carboxyl-CoA + H2O <-> 3-Hydroxypimelyl-CoA + H+ in the cytosol. 2-hydroxy-6-oxocyclohexane-1-carbonyl-CoA hydrolase (decyclizing), encoded by WP_000425488.1 or B575_RS0227550.
- 6-Ketoxycyclohex-1-ene-1-carboxyl-CoA + 2 H2O <-> 3-Hydroxypimelyl-CoA + H+ in the cytosol. 6-oxocyclohex-1-ene-1-carbonyl-CoA hydrolase (decyclizing), encoded by B575_RS45235 or WP_001098914.1.
- 4-Hydroxy-5-phenyltetrahydro-1,3-oxazin-2-one + NAD+ <-> 5-Phenyl-1,3-oxazinane-2,4-dione + H+ + NADH in the cytosol. 4-hydroxy-5-phenyltetrahydro-1,3-oxazin-2-one:NAD+ oxidoreductase, encoded by WP_000152563.1 or B575_RS42295 or WP_000864924.1 or B575_RS36930 or B575_RS37810 or WP_001058724.1.
- 3-Isopropylbut-3-enoyl-CoA + H2O <-> 3-Isopropylbut-3-enoic acid + CoA + 2 H+ in the cytosol. 3-Isopropylbut-3-enoyl-CoA thioesterase, encoded by B575_RS0227550 or WP_000425488.1.
- 4-Isopropenyl-2-ketocyclohexane-1-carboxyl-CoA + H2O <-> 3-Isopropenylpimelyl-CoA + H+ in the cytosol. 4-Isopropenyl-2-oxy-cyclohexanecarboxyl-CoA Hydrolase, encoded by B575_RS45235 or WP_001098914.1.
- 2-Oxocyclohexane-1-carbonyl-CoA + H2O <-> 2 H+ + Pimeloyl-CoA in the cytosol. 2-Ketocyclohexane-1-carboxyl-CoA Hydrolase, encoded by B575_RS0227550 or WP_000425488.1.
- ATP + Deoxy-5-methylcytidylate <-> 5-Methyldeoxycytidine diphosphate + ADP in the cytosol. ATP:5-methyldeoxycytidine-5-phosphate phosphotransferase, encoded by WP_000224567.1.
- H2O + 2-Hydroxy-3-methylbenzaldehyde + NAD+ <-> 3-Methylsalicylate + 2 H+ + NADH in the cytosol. 3-Methylsalicylaldehyde: NAD+ Oxidoreductase, encoded by WP_001289141.1 or WP_000799940.1 or B575_RS28355.
- 1-Naphthaldehyde + H2O + NAD+ <-> alpha-Naphthoic acid + 2 H+ + NADH in the cytosol. 1-Naphthaldehyde: NAD+ Oxidoreductase, encoded by B575_RS28355 or WP_001289141.1 or WP_000799940.1.
- 2-Naphthaldehyde + H2O + NAD+ <-> beta-Naphthoic acid + 2 H+ + NADH in the cytosol. 2-Naphthaldehyde: NAD+ Oxidoreductase, encoded by B575_RS28355 or WP_000799940.1 or WP_001289141.1.
- 6-Oxo-2-hydroxy-7-(4-chlorophenyl)-3,8,8-trichloroocta-2E,4E,7E- trienoate + H2O <-> 2-(4-Chlorophenyl)-3,3-dichloropropenoate + H+ + 2-Hydroxy-3-chloropenta-2,4-dienoate in the cytosol. 6-Oxo-2-hydroxy-7-(4-chlorophenyl)-3,8,8-trichloroocta-2E,4E,7E-trienoate hydrolase, encoded by WP_001098914.1 or B575_RS45235.
- H2O + Penicillin <-> H+ + Penicilloic acid in the cytosol. Penicillin hydrolase, encoded by B575_RS33450.
- H2O + Penicillin G -> Benzylpenicilloic acid + H+ in the cytosol. Penicillin G Hydrolase, encoded by B575_RS33450.
- H2O + Paraoxon <-> 4-nitrophenolate + Diethylphosphoric acid + H+ in the cytosol. Paraoxon Hydrolase, encoded by B575_RS49375 or WP_001738048.1.
- H2O + Parathion <-> 4-nitrophenolate + Diethylthiophosphoric acid + H+ in the cytosol. Parathion Hydrolase, encoded by B575_RS49375 or WP_001738048.1.
- 2-Phenyl-1,3-propanediol monocarbamate + NAD+ <-> 3-Carbamoyl-2-phenylpropionaldehyde + H+ + NADH in the cytosol. 2-phenyl-1,3-propanediol monocarbamate:NAD+ oxidoreductase, encoded by WP_001058724.1 or B575_RS36930 or B575_RS37810 or B575_RS42295 or WP_000864924.1 or WP_000152563.1.
- NAD+ + trans-3-Chloro-2-propene-1-ol <-> H+ + NADH + trans-3-Chloroallyl aldehyde in the cytosol. trans-3-Chloro-2-propene-1-ol:NAD+ oxidoreductase, encoded by WP_001058724.1 or WP_000152563.1 or B575_RS42295 or WP_000864924.1 or B575_RS37810 or B575_RS36930.
- 6-Thioinosine 5-monophosphate + H2O + NAD+ <-> 6-Thioxanthine 5-monophosphate + H+ + NADH in the cytosol. 6-thioinosine 5-monophosphate:NAD+ oxidoreductase, encoded by WP_000944174.1.
- ATP + Viomycin <-> ADP + H+ + O-Phosphoviomycin in the cytosol. ATP:viomycin O-phosphotransferase, encoded by B575_RS41110 or WP_000002902.1.

Genes: WP_000152563.1, B575_RS37810, B575_RS36930, B575_RS42295, WP_000864924.1, WP_001058724.1, B575_RS28355, WP_001289141.1, WP_000799940.1, WP_001129708.1, B575_RS44520, WP_001186146.1, B575_RS44525, WP_000213959.1, WP_000780210.1, B575_RS37735, WP_000200329.1, WP_000281718.1, B575_RS34135, B575_RS46840, B575_RS33450, B575_RS49915, B575_RS49840, WP_001173663.1, B575_RS39225, WP_000806780.1, B575_RS30215, WP_000334204.1, B575_RS33340, WP_000529555.1, WP_001098914.1, B575_RS45235, WP_000425488.1, B575_RS0227550, WP_000224567.1, B575_RS49375, WP_001738048.1, WP_000944174.1, B575_RS41110, WP_000002902.1